EColiCore2 (ECC2) (klamt-lab/CommModelPy): Cofactor and Prosthetic Group Biosynthesis
Organism: an organism or community that the file does not name
106 reactions.
The model file names no subsystems; reactions are grouped by the subsystem or pathway that their identifiers have in BiGG, VMH, KEGG or MetaCyc, so a group may be only a fragment of its pathway.

reaction | equation | compartment | EC | gene rule | PMID
4-amino-4-deoxychorismate synthase | chorismate + L-Glutamine -> 4-amino-4-deoxychorismate + L-Glutamate | cytosol | 2.6.1.85 | - | -
4-aminobenzoate synthase | 4-amino-4-deoxychorismate -> 4-Aminobenzoate + H+ + Pyruvate | cytosol | 4.1.3.38 | - | -
Dihydropteroate synthase | 4-Aminobenzoate + 6-hydroxymethyl-dihydropterinpyrophosphate -> Dihydropteroate + Diphosphate | cytosol | 2.5.1.15 | - | -
Dihydrofolate synthase | ATP + Dihydropteroate + L-Glutamate -> ADP + 7,8-Dihydrofolate + H+ + Phosphate | cytosol | 6.3.2.12, 6.3.2.17 | - | -
Dihydrofolate reductase | 7,8-Dihydrofolate + H+ + Nicotinamideadeninedinucleotidephosphate-reduced <-> Nicotinamideadeninedinucleotidephosphate + 5,6,7,8-Tetrahydrofolate | cytosol | 1.5.1.3 | - | -
Glutathione oxidoreductase | Oxidizedglutathione + H+ + Nicotinamideadeninedinucleotidephosphate-reduced <-> 2 Reducedglutathione + Nicotinamideadeninedinucleotidephosphate | cytosol | 1.8.1.7 | - | -
1-deoxy-D-xylulose 5-phosphate synthase | Glyceraldehyde3-phosphate + H+ + Pyruvate -> CO2 + 1-deoxy-D-xylulose5-phosphate | cytosol | 2.2.1.7 | - | -
1-deoxy-D-xylulose reductoisomerase | 1-deoxy-D-xylulose5-phosphate + H+ + Nicotinamideadeninedinucleotidephosphate-reduced -> 2-C-methyl-D-erythritol4-phosphate + Nicotinamideadeninedinucleotidephosphate | cytosol | 1.1.1.267 | - | -
2-C-methyl-D-erythritol 4-phosphate cytidylyltransferase | 2-C-methyl-D-erythritol4-phosphate + CTP + H+ -> 4-(cytidine5#-diphospho)-2-C-methyl-D-erythritol + Diphosphate | cytosol | 2.7.7.60 | - | -
4-(cytidine 5'-diphospho)-2-C-methyl-D-erythritol kinase | 4-(cytidine5#-diphospho)-2-C-methyl-D-erythritol + ATP -> 2-phospho-4-(cytidine5#-diphospho)-2-C-methyl-D-erythritol + ADP + H+ | cytosol | 2.7.1.148 | - | -
2-C-methyl-D-erythritol 2,4-cyclodiphosphate synthase | 2-phospho-4-(cytidine5#-diphospho)-2-C-methyl-D-erythritol -> 2-C-methyl-D-erythritol2,4-cyclodiphosphate + CMP | cytosol | 4.6.1.12 | - | -
2C-methyl-D-erythritol 2,4 cyclodiphosphate dehydratase | 2-C-methyl-D-erythritol2,4-cyclodiphosphate + 2 Flavodoxinreduced + H+ -> 2 flavodoxinsemioxidized + 1-hydroxy-2-methyl-2-(E)-butenyl4-diphosphate + H2O | cytosol | - | - | -
1-hydroxy-2-methyl-2-(E)-butenyl 4-diphosphate reductase (ipdp) | H+ + 1-hydroxy-2-methyl-2-(E)-butenyl4-diphosphate + Nicotinamideadeninedinucleotide-reduced -> H2O + Isopentenyldiphosphate + Nicotinamideadeninedinucleotide | cytosol | 1.17.1.2 | - | -
Dimethylallyltranstransferase | Dimethylallyldiphosphate + Isopentenyldiphosphate -> Geranyldiphosphate + Diphosphate | cytosol | 2.5.1.1 | - | -
Geranyltranstransferase | Geranyldiphosphate + Isopentenyldiphosphate -> Farnesyldiphosphate + Diphosphate | cytosol | 2.5.1.10 | - | -
Octaprenyl pyrophosphate synthase | Farnesyldiphosphate + 5 Isopentenyldiphosphate -> all-trans-Octaprenyldiphosphate + 5 Diphosphate | cytosol | 2.5.1.90 | - | -
Hydroxybenzoate octaprenyltransferase | 4-Hydroxybenzoate + all-trans-Octaprenyldiphosphate -> 3-Octaprenyl-4-hydroxybenzoate + Diphosphate | cytosol | 2.5.1.39 | - | -
Octaprenyl-hydroxybenzoate decarboxylase | 3-Octaprenyl-4-hydroxybenzoate + H+ -> 2-Octaprenylphenol + CO2 | cytosol | 4.1.1.98 | - | -
2-Octaprenylphenol hydroxylase (anaerobic) | 2-Octaprenylphenol + 2 ATP + 3 H2O + Nicotinamideadeninedinucleotide -> 2-Octaprenyl-6-hydroxyphenol + 2 ADP + 3 H+ + Nicotinamideadeninedinucleotide-reduced + 2 Phosphate | cytosol | - | - | -
Erythrose 4-phosphate dehydrogenase | D-Erythrose4-phosphate + H2O + Nicotinamideadeninedinucleotide <-> 4-Phospho-D-erythronate + 2 H+ + Nicotinamideadeninedinucleotide-reduced | cytosol | 1.2.1.72 | - | -
Erythronate 4-phosphate (4per) dehydrogenase | 4-Phospho-D-erythronate + Nicotinamideadeninedinucleotide <-> H+ + Nicotinamideadeninedinucleotide-reduced + 2-Oxo-3-hydroxy-4-phosphobutanoate | cytosol | 1.1.1.290 | - | -
FAD reductase | Flavinadeninedinucleotideoxidized + H+ + Nicotinamideadeninedinucleotide-reduced -> Flavinadeninedinucleotidereduced + Nicotinamideadeninedinucleotide | cytosol | 1.5.1.36, 1.5.1.37, 1.5.1.45 | - | -
ISC [2Fe-2S] Synthesis | Flavinadeninedinucleotidereduced + 2 Fe2+ + 2 IscSwithboundsulfur + IscUscaffoldprotein -> Flavinadeninedinucleotideoxidized + 6 H+ + 2 IscSsulfuracceptorprotein + IscUwithbound[2Fe-2S]cluster | cytosol | - | - | -
ISC Cysteine desulfuration | L-Cysteine + IscSsulfuracceptorprotein -> L-Alanine + IscSwithboundsulfur | cytosol | - | - | -
8-amino-7-oxononanoate synthase | L-Alanine + Pimeloyl-[acyl-carrierprotein] -> 8-Amino-7-oxononanoate + acylcarrierprotein + CO2 | cytosol | 2.3.1.47 | - | -
Adenosylmethionine-8-amino-7-oxononanoate transaminase | 8-Amino-7-oxononanoate + S-Adenosyl-L-methionine <-> S-Adenosyl-4-methylthio-2-oxobutanoate + 7,8-Diaminononanoate | cytosol | 2.6.1.62 | - | -
Dethiobiotin synthase | ATP + CO2 + 7,8-Diaminononanoate -> ADP + Dethiobiotin + 3 H+ + Phosphate | cytosol | 6.3.3.3 | - | -
Biotin synthase | [2Fe-2S]iron-sulfurcluster + S-Adenosyl-L-methionine + Dethiobiotin -> [2Fe-1S]desulfuratediron-sulfurcluster + Biotin + 5#-Deoxyadenosine + H+ + L-Methionine | cytosol | - | - | -
ISC [2Fe-2S] regeneration | [2Fe-1S]desulfuratediron-sulfurcluster + IscSwithboundsulfur + IscUscaffoldprotein -> 4 H+ + IscSsulfuracceptorprotein + IscUwithbound[2Fe-2S]cluster | cytosol | - | - | -
ISC [2Fe-2S] Synthesis II | Flavinadeninedinucleotidereduced + 2 Fe2+ + 2 IscSwithboundsulfur + IscUwithbound[2Fe-2S]cluster -> Flavinadeninedinucleotideoxidized + 6 H+ + 2 IscSsulfuracceptorprotein + IscUwithtwobound[2Fe-2S]clusters | cytosol | - | - | -
ISC [4Fe-4S] Reduction | Flavinadeninedinucleotidereduced + 2 H+ + IscUwithtwobound[2Fe-2S]clusters -> Flavinadeninedinucleotideoxidized + IscUwithbound[4Fe-4S]cluster | cytosol | - | - | -
ISC [4Fe-4S] Transfer | 4 H+ + IscUwithbound[4Fe-4S]cluster -> [4Fe-4S]iron-sulfurcluster + IscUscaffoldprotein | cytosol | - | - | -
ISC [2Fe-2S] Transfer | 4 H+ + IscUwithbound[2Fe-2S]cluster -> [2Fe-2S]iron-sulfurcluster + IscUscaffoldprotein | cytosol | - | - | -
5'-deoxyadenosine nuclosidase | 5#-Deoxyadenosine + H2O -> 5#-deoxyribose + Adenine | cytosol | - | - | -
MoaD sulfuration (nadh, assumed) | IscSwithboundsulfur + MoaDProteinwithboundAMP + Nicotinamideadeninedinucleotide-reduced -> AMP + IscSsulfuracceptorprotein + MoaDProteinwiththiocarboxylate + Nicotinamideadeninedinucleotide | cytosol | - | - | -
Molybdopterin synthase | cyclicpyranopterinmonophosphate + Cu2+ + 2 MoaDProteinwiththiocarboxylate -> 5 H+ + 2 MoaDProteinwithcarboxylate + molybdopterin | cytosol | - | - | -
Molybdopterin synthase sulfurylase | ATP + H+ + MoaDProteinwithcarboxylate -> MoaDProteinwithboundAMP + Diphosphate | cytosol | - | - | -
Molybdopterin adenylyltransferase | ATP + H+ + molybdopterin -> adenylatedmolybdopterin + Diphosphate | cytosol | 2.7.7.75 | - | -
Bis-molybdenum cofactor synthase | molybdenumcofactor + adenylatedmolybdopterin -> AMP + bis-molybdenumcofactor + Cu2+ | cytosol | - | - | -
Bis-molybdopterin guanine dinucleotide synthase (single GDP) | bis-molybdenumcofactor + GTP + H+ -> bis-molybdopterinmono-guaninedinucleotide + Diphosphate | cytosol | - | - | -
Bis-molybdopterin guanine dinucleotide synthase | bis-molybdopterinmono-guaninedinucleotide + GTP + H+ -> bis-molybdopteringuaninedinucleotide + Diphosphate | cytosol | - | - | -
Molybdenum cofactor synthase | 2 H+ + Molybdate + adenylatedmolybdopterin -> AMP + Cu2+ + H2O + molybdenumcofactor | cytosol | - | - | -
4-amino-2-methyl-5-phosphomethylpyrimidine synthetase | 5-amino-1-(5-phospho-D-ribosyl)imidazole + H2O + Nicotinamideadeninedinucleotide -> 4-Amino-2-methyl-5-phosphomethylpyrimidine + 3 H+ + Nicotinamideadeninedinucleotide-reduced + 2 forBIO | cytosol | - | - | -
Phosphomethylpyrimidine kinase | 4-Amino-2-methyl-5-phosphomethylpyrimidine + ATP -> 2-Methyl-4-amino-5-hydroxymethylpyrimidinediphosphate + ADP | cytosol | 2.7.4.7 | - | -
Thiamine-phosphate diphosphorylase | 2-Methyl-4-amino-5-hydroxymethylpyrimidinediphosphate + 4-Methyl-5-(2-phosphoethyl)-thiazole + H+ -> Diphosphate + Thiaminmonophosphate | cytosol | 2.5.1.3 | - | -
Thiamine-phosphate kinase | ATP + Thiaminmonophosphate -> ADP + Thiaminediphosphate | cytosol | 2.7.4.16 | - | -
NAD kinase | ATP + Nicotinamideadeninedinucleotide -> ADP + H+ + Nicotinamideadeninedinucleotidephosphate | cytosol | 2.7.1.23 | - | -
Pyridoxine 5'-phosphate oxidase (anaerboic | Nicotinamideadeninedinucleotide + Pyridoxine5#-phosphate -> H+ + Nicotinamideadeninedinucleotide-reduced + Pyridoxal5#-phosphate | cytosol | - | - | -
Pyridoxine 5'-phosphate synthase | 1-deoxy-D-xylulose5-phosphate + Nicotinamideadeninedinucleotide + O-Phospho-4-hydroxy-L-threonine -> CO2 + H+ + 2 H2O + Nicotinamideadeninedinucleotide-reduced + Pyridoxine5#-phosphate + Phosphate | cytosol | - | - | -
Sirohydrochlorin dehydrogenase (NAD) | dihydrosirohydrochlorin + Nicotinamideadeninedinucleotide -> H+ + Nicotinamideadeninedinucleotide-reduced + sirohydrochlorin | cytosol | 1.3.1.76 | - | -
Sirohydrochlorin ferrochelatase | Fe2+ + sirohydrochlorin -> 3 H+ + Siroheme | cytosol | 4.99.1.4 | - | -
Thiazole phosphate synthesis | ATP + dehydroglycine + 1-deoxy-D-xylulose5-phosphate + H+ + IscSwithboundsulfur + Nicotinamideadeninedinucleotidephosphate-reduced -> 4-Methyl-5-(2-phosphoethyl)-thiazole + AMP + CO2 + 2 H2O + IscSsulfuracceptorprotein + Nicotinamideadeninedinucleotidephosphate + Diphosphate | cytosol | - | - | -
O-Phospho-4-hydroxy-L-threonine:2-oxoglutarate aminotransferase | L-Glutamate + 2-Oxo-3-hydroxy-4-phosphobutanoate <-> 2-Oxoglutarate + O-Phospho-4-hydroxy-L-threonine | cytosol | 2.6.1.52 | - | -
Undecaprenyl diphosphate synthase | Farnesyldiphosphate + 8 Isopentenyldiphosphate -> 8 Diphosphate + Undecaprenyldiphosphate | cytosol | 2.5.1, 2.5.1.31, 2.5.1. | - | -
Isopentenyl-diphosphate D-isomerase | Isopentenyldiphosphate <-> Dimethylallyldiphosphate | cytosol | 5.3.3.2 | - | -
Glutamyl-tRNA synthetase | ATP + L-Glutamate + tRNA(Glu) -> AMP + L-Glutamyl-tRNA(Glu) + Diphosphate | cytosol | 6.1.1, 6.1.1.17, 6.1.1.24 | - | -
Glutamyl-tRNA reductase | L-Glutamyl-tRNA(Glu) + H+ + Nicotinamideadeninedinucleotidephosphate-reduced -> L-Glutamate1-semialdehyde + Nicotinamideadeninedinucleotidephosphate + tRNA(Glu) | cytosol | 1.2.1.70 | - | -
Glutamate-1-semialdehyde aminotransferase | L-Glutamate1-semialdehyde <-> 5-Amino-4-oxopentanoate | cytosol | 5.4.3.8 | - | -
Porphobilinogen synthase | 2 5-Amino-4-oxopentanoate -> H+ + 2 H2O + Porphobilinogen | cytosol | 4.2.1.24 | - | -
Hydroxymethylbilane synthase | H2O + 4 Porphobilinogen -> Hydroxymethylbilane + 4 Ammonium | cytosol | 2.5.1.61, 4.3.1.8 | - | -
Uroporphyrinogen-III synthase | Hydroxymethylbilane -> H2O + UroporphyrinogenIII | cytosol | 4.2.1.75 | - | -
Uroporphyrinogen methyltransferase | 2 S-Adenosyl-L-methionine + UroporphyrinogenIII -> 2 S-Adenosyl-L-homocysteine + dihydrosirohydrochlorin + H+ | cytosol | 2.1.1.107 | - | -
Uroporphyrinogen decarboxylase (uroporphyrinogen III) | 4 H+ + UroporphyrinogenIII -> 4 CO2 + CoproporphyrinogenIII | cytosol | 4.1.1.37 | - | -
Oxygen Independent coproporphyrinogen-III oxidase | 2 S-Adenosyl-L-methionine + CoproporphyrinogenIII -> 2 CO2 + 2 5#-Deoxyadenosine + 2 L-Methionine + ProtoporphyrinogenIX | cytosol | 1.3.98.3, 1.3.99.22 | - | -
Protoporphyrinogen oxidase (anaerobic) | 3 Fumarate + ProtoporphyrinogenIX -> Protoporphyrin + 3 Succinate | cytosol | 1.3.3.4 | - | -
Ferrochelatase | Fe2+ + Protoporphyrin -> 2 H+ + Protoheme | cytosol | 4.99.1.1 | - | -
Aspartate 1-decarboxylase | L-Aspartate + H+ -> beta-Alanine + CO2 | cytosol | 4.1.1.11, 4.1.1.15 | - | -
Pantothenate synthase | beta-Alanine + ATP + (R)-Pantoate -> AMP + H+ + (R)-Pantothenate + Diphosphate | cytosol | 6.3.2.1 | - | -
Pantothenate kinase | ATP + (R)-Pantothenate -> D-4#-Phosphopantothenate + ADP + H+ | cytosol | 2.7.1.33 | - | -
Phosphopantothenate-cysteine ligase | D-4#-Phosphopantothenate + CTP + L-Cysteine -> N-((R)-4-Phosphopantothenoyl)-L-cysteine + CMP + H+ + Diphosphate | cytosol | 6.3.2.5 | - | -
Phosphopantothenoylcysteine decarboxylase | N-((R)-4-Phosphopantothenoyl)-L-cysteine + H+ -> CO2 + Pantetheine4#-phosphate | cytosol | 4.1.1.36 | - | -
Pantetheine-phosphate adenylyltransferase | ATP + H+ + Pantetheine4#-phosphate -> Dephospho-CoA + Diphosphate | cytosol | 2.7.7.3 | - | -
Dephospho-CoA kinase | ATP + Dephospho-CoA -> ADP + CoenzymeA + H+ | cytosol | 2.7.1.24 | - | -
L-aspartate oxidase | L-Aspartate + Fumarate -> H+ + Iminoaspartate + Succinate | cytosol | 1.5.99 | - | -
Quinolinate synthase | Dihydroxyacetonephosphate + Iminoaspartate -> 2 H2O + Phosphate + Quinolinate | cytosol | 2.5.1.72 | - | -
Nicotinate-nucleotide diphosphorylase (carboxylating) | 2 H+ + 5-Phospho-alpha-D-ribose1-diphosphate + Quinolinate -> CO2 + NicotinateD-ribonucleotide + Diphosphate | cytosol | 2.4.2.19 | - | -
Chorismate pyruvate lyase | chorismate -> 4-Hydroxybenzoate + Pyruvate | cytosol | 4.1.3.40 | - | -
Cyclic pyranopterin monophosphate synthase | GTP + H2O -> cyclicpyranopterinmonophosphate + Diphosphate | cytosol | 4.1.99.18 | - | -
3,4-Dihydroxy-2-butanone-4-phosphate synthase | D-Ribulose5-phosphate -> 3,4-dihydroxy-2-butanone4-phosphate + H+ + forBIO | cytosol | 4.1.99.12 | - | -
Riboflavin synthase | 4-(1-D-Ribitylamino)-5-aminouracil + 3,4-dihydroxy-2-butanone4-phosphate -> 6,7-Dimethyl-8-(1-D-ribityl)lumazine + 2 H2O + Phosphate | cytosol | 2.5.1.78, 2.5.1.9 | - | -
Riboflavin synthase | 2 6,7-Dimethyl-8-(1-D-ribityl)lumazine -> 4-(1-D-Ribitylamino)-5-aminouracil + Riboflavin | cytosol | 2.5.1.9 | - | -
Riboflavin kinase | ATP + Riboflavin -> ADP + FMN + H+ | cytosol | 2.7.1.26 | - | -
FMN adenylyltransferase | ATP + FMN + H+ -> Flavinadeninedinucleotideoxidized + Diphosphate | cytosol | 2.7.7.2 | - | -
GTP cyclohydrolase I | GTP + H2O -> 2-Amino-4-hydroxy-6-(erythro-1,2,3-trihydroxypropyl)dihydropteridinetriphosphate + H+ + forBIO | cytosol | 3.5.4.16 | - | -
Dihydroneopterin triphosphate pyrophosphatase | 2-Amino-4-hydroxy-6-(erythro-1,2,3-trihydroxypropyl)dihydropteridinetriphosphate + H2O -> Dihydroneopterinmonophosphate + H+ + Diphosphate | cytosol | 3.6.1.67 | - | -
Dihydroneopterin monophosphate dephosphorylase | Dihydroneopterinmonophosphate + H2O -> Dihydroneopterin + Phosphate | cytosol | 3.6.1, 3.6.1.- | - | -
Dihydroneopterin aldolase reversible | Dihydroneopterin <-> 6-hydroxymethyldihydropterin + Glycolaldehyde | cytosol | 4.1.2.25 | - | -
6-hydroxymethyl-dihydropterin pyrophosphokinase | 6-hydroxymethyldihydropterin + ATP -> 6-hydroxymethyl-dihydropterinpyrophosphate + AMP + H+ | cytosol | 2.7.6.3 | - | -
GTP cyclohydrolase II (25drapp) | GTP + 3 H2O -> 2,5-Diamino-6-(ribosylamino)-4-(3H)-pyrimidinone5#-phosphate + 2 H+ + Diphosphate + forBIO | cytosol | 3.5.4.25 | - | -
Diaminohydroxyphosphoribosylaminopryrimidine deaminase (25drapp) | 2,5-Diamino-6-(ribosylamino)-4-(3H)-pyrimidinone5#-phosphate + H+ + H2O -> 5-Amino-6-(5#-phosphoribosylamino)uracil + Ammonium | cytosol | 3.5.4.26 | - | -
5-amino-6-(5-phosphoribosylamino)uracil reductase | 5-Amino-6-(5#-phosphoribosylamino)uracil + H+ + Nicotinamideadeninedinucleotidephosphate-reduced -> 5-Amino-6-(5#-phosphoribitylamino)uracil + Nicotinamideadeninedinucleotidephosphate | cytosol | 1.1.1.193 | - | -
Pyrimidine phosphatase | 5-Amino-6-(5#-phosphoribitylamino)uracil + H2O -> 4-(1-D-Ribitylamino)-5-aminouracil + Phosphate | cytosol | 3.1.3.-, 3.1.3.104 | - | -
Malonyl-CoA methyltransferase | S-Adenosyl-L-methionine + Malonyl-CoA -> S-Adenosyl-L-homocysteine + malonyl-CoAmethylester | cytosol | - | - | -
3-Oxo-glutaryl-[ACP] methyl ester synthase | H+ + Malonyl-[acyl-carrierprotein] + malonyl-CoAmethylester -> CO2 + CoenzymeA + 3-Oxo-glutaryl-[acyl-carrierprotein]methylester | cytosol | - | - | -
3-Oxo-glutaryl-[ACP] methyl ester reductase | H+ + Nicotinamideadeninedinucleotidephosphate-reduced + 3-Oxo-glutaryl-[acyl-carrierprotein]methylester -> 3-Hydroxyglutaryl-[acyl-carrierprotein]methylester + Nicotinamideadeninedinucleotidephosphate | cytosol | - | - | -
3-Oxo-glutaryl-[ACP] methyl ester dehydratase | 3-Hydroxyglutaryl-[acyl-carrierprotein]methylester -> Enoylglutaryl-[acyl-carrierprotein]methylester + H2O | cytosol | 4.2.1.59 | - | -
Enoylglutaryl-[ACP] methyl ester reductase | Enoylglutaryl-[acyl-carrierprotein]methylester + H+ + Nicotinamideadeninedinucleotidephosphate-reduced -> Glutaryl-[acyl-carrierprotein]methylester + Nicotinamideadeninedinucleotidephosphate | cytosol | 1.3.1.10 | - | -
3-Oxo-pimeloyl-[ACP] methyl ester synthase | Glutaryl-[acyl-carrierprotein]methylester + H+ + Malonyl-[acyl-carrierprotein] -> acylcarrierprotein + CO2 + 3-Oxo-pimeloyl-[acyl-carrierprotein]methylester | cytosol | - | - | -
3-Oxo-pimeloyl-[ACP] methyl ester reductase | H+ + Nicotinamideadeninedinucleotidephosphate-reduced + 3-Oxo-pimeloyl-[acyl-carrierprotein]methylester -> 3-Hydroxypimeloyl-[acyl-carrierprotein]methylester + Nicotinamideadeninedinucleotidephosphate | cytosol | - | - | -
3-Oxo-pimeloyl-[ACP] methyl ester dehydratase | 3-Hydroxypimeloyl-[acyl-carrierprotein]methylester -> Enoylpimeloyl-[acyl-carrierprotein]methylester + H2O | cytosol | 4.2.1.59 | - | -
Enoylpimeloyl-[ACP] methyl ester reductase | Enoylpimeloyl-[acyl-carrierprotein]methylester + H+ + Nicotinamideadeninedinucleotidephosphate-reduced -> Nicotinamideadeninedinucleotidephosphate + Pimeloyl-[acyl-carrierprotein]methylester | cytosol | 1.3.1.10 | - | -
Pimeloyl-[ACP] methyl ester esterase | H2O + Pimeloyl-[acyl-carrierprotein]methylester -> Methanol + Pimeloyl-[acyl-carrierprotein] | cytosol | 3.1.1.85 | - | -
3-methyl-2-oxobutanoate hydroxymethyltransferase | 3-Methyl-2-oxobutanoate + H2O + 5,10-Methylenetetrahydrofolate -> 2-Dehydropantoate + 5,6,7,8-Tetrahydrofolate | cytosol | 2.1.2.11 | - | -
2-dehydropantoate 2-reductase | 2-Dehydropantoate + H+ + Nicotinamideadeninedinucleotidephosphate-reduced -> Nicotinamideadeninedinucleotidephosphate + (R)-Pantoate | cytosol | 1.1.1.169 | - | -
NAD synthase (nh3) | ATP + Deamino-NAD+ + Ammonium -> AMP + H+ + Nicotinamideadeninedinucleotide + Diphosphate | cytosol | 6.3.1.5, 6.3.5.1 | - | -
Tyrosine lyase | S-Adenosyl-L-methionine + Nicotinamideadeninedinucleotidephosphate-reduced + L-Tyrosine -> p-Cresol + 5#-Deoxyadenosine + dehydroglycine + H+ + L-Methionine + Nicotinamideadeninedinucleotidephosphate | cytosol | 4.1.99.19 | - | -